Pathway: Phosphonate and phosphinate metabolism - Brucella canis Oliveri
KEGG pathway bol00440
Organism: Brucella canis Oliveri (Prokaryotes > Bacteria > Alphaproteobacteria > Brucella)
Genes are placed on KEGG's reference pathway by orthology. The organism may not use every step.
Class: Metabolism > Metabolism of other amino acids

Natural products containing carbon-phosphorous bonds, so-called C-P compounds, are derivatives of phosphonate and phosphinate with substitution of alkyl group for hydrogen of phosphorus-hydrogen bonds. C-P compounds have been found in many organisms, but only protists and bacteria, mostly Actinobacteria, have biosynthetic capacity. A common reaction in the biosynthetic pathway is C-P bond forming reaction from phosphoenolpyruvate (PEP) to phosphonopyruvate (PnPy) catalyzed by PEP phosphomutase. 2-Aminoethylphosphonate (AEP) is the most abundant C-P compound in the natural world. AEP derivatives include phosphonoprotein, phosphonoglycan, and phosphonolipid. Other known C-P compounds are bioactive substances used in medicine (antibiotics) and agriculture (herbicide) such as fosfomycin, FR-33289, rhizocticin, and bialaphos.

Reactions
* alpha-D-Ribose 1-methylphosphonate 5-triphosphate => alpha-D-Ribose 1-methylphosphonate 5-phosphate. alpha-D-Ribose 1-methylphosphonate 5-triphosphate + H2O <=> alpha-D-Ribose 1-methylphosphonate 5-phosphate + Diphosphate (R10186, EC 3.6.1.63). Catalysed by alpha-D-ribose 1-methylphosphonate 5-triphosphate diphosphatase: phnM (BCOUA_I0860).
* alpha-D-Ribose 1,2-cyclic phosphate 5-phosphate => D-Ribose 1,5-bisphosphate. alpha-D-Ribose 1,2-cyclic phosphate 5-phosphate + H2O <=> D-Ribose 1,5-bisphosphate (R10205, EC 3.1.4.55). Catalysed by phosphoribosyl 1,2-cyclic phosphate phosphodiesterase: BCOUA_I0997.

Compounds on the reference map, across all species
Pyruvate; Acetate; Glycine; Formate; Phosphoenolpyruvate; Acetaldehyde; D-Ribose 5-phosphate; D-Ribose 1,5-bisphosphate; Methane; 3-Phosphonopyruvate; Phosphonoacetaldehyde; 2-Aminoethylphosphonate; L-Phosphinothricin; 2-Amino-3-phosphonopropanoate; CMP-2-aminoethylphosphonate; CMP-N-trimethyl-2-aminoethylphosphonate; Diacylglyceryl-2-aminoethylphosphonate; Diacylglyceryl-N-trimethyl-2-aminoethylphosphonate; Lipophosphonoglycan; (2-Amino-1-hydroxyethyl)phosphonate; N-Monomethyl-2-aminoethylphosphonate; N-Dimethyl-2-aminoethylphosphonate; Ceramide 2-aminoethylphosphonate; Phosphonoacetate; Ciliatocholate; 1-Carboxyvinyl carboxyphosphonate; 3-(Hydrohydroxyphosphoryl)pyruvate; 2-Hydroxyethylphosphonate; Hydroxymethylphosphonate; Phosphonoformate; Bialaphos; N-Trimethyl-2-aminoethylphosphonate; Rhizocticin B; 2-Oxo-4-phosphonobutanoate; FR 900098; Formylphosphonate; Rhizocticin A; Phosphonoformyl-CMP; 2-Phosphinomethylmalate; Deamino-alpha-keto-demethylphosphinothricin; N-Acetyldemethylphosphinothricin; N-Acetyldemethylphosphinothricin tripeptide; N-Acetylbialaphos; N-Acetylphosphinothricin; Rhizocticin C; Rhizocticin D; Demethylphosphinothricin; Methylphosphonate; alpha-D-Ribose 1-methylphosphonate 5-triphosphate; alpha-D-Ribose 1-methylphosphonate 5-phosphate; alpha-D-Ribose 1,2-cyclic phosphate 5-phosphate; D-Ribose 2,5-bisphosphate; 3-Phosphinomethylmalate; 2-Acetamidoethylphosphonate; N-Ethylacetamide; (R)-2-(Phosphonomethyl)malate

Related pathways
* Glycolysis / Gluconeogenesis; Pentose phosphate pathway; Glycine, serine and threonine metabolism
